AGORA2 Staphylococcus aureus subsp aureus 11819 97: Squalene and cholesterol synthesis
Organism: Staphylococcus aureus subsp aureus 11819 97
5 reactions and 6 genes.

1. Hydroxymethylglutaryl CoA synthase, EC 2.3.3.10
   CoA + H+ + Hydroxymethylglutaryl-CoA <-> Acetoacetyl-CoA + Acetyl-CoA + H2O  (cytosol)
   Genes: MS7_RS13720 or MS7_RS14675

2. Mevalonate Kinase (ATP) Cytosol
   ATP + (R)-mevalonate -> (R)-5-phosphonatomevalonate(3-) + ADP + H+  (cytosol)
   Genes: MS7_RS03125

3. Phosphomevalonate Kinase, Cytosol
   (R)-5-phosphonatomevalonate(3-) + ATP -> (R)-5-Diphosphomevalonate + ADP  (cytosol)
   Genes: MS7_RS03135

4. Diphosphomevalonate Decarboxylase, Cytosol
   (R)-5-Diphosphomevalonate + ATP -> ADP + CO2 + Isopentenyl diphosphate + phosphate  (cytosol)
   Genes: MS7_RS03130

5. Isopentenyl-Diphosphate D-Isomerase, EC 5.3.3.2
   Isopentenyl diphosphate <-> Dimethylallyl diphosphate  (cytosol)
   Genes: MS7_RS12660